Path2Models BMID000000141036: Butanoate metabolism
Organism: Nocardia cyriacigeorgica (strain GUH-2)
22 reactions and 55 genes.
The model assigns no subsystems; reactions are grouped by the KEGG pathway of their KEGG reaction, so a group may be only a fragment of its pathway. Arrows are two-way because the pipeline did not curate directions.

reaction | equation | compartment | EC | gene rule | PMID
MNXR1863_i: (S)-3-Hydroxybutanoyl-CoA hydro-lyase | H2O + crotonoyl-CoA(4-) ⇌ (S)-3-hydroxybutanoyl-CoA(4-) | intracellular | 4.2.1.-, 4.2.1.116, 4.2.1.17, 4.2.1.55 | NOCYR_0266 or NOCYR_0392 or NOCYR_0512 or NOCYR_0523 or NOCYR_0541 or NOCYR_0691 or NOCYR_1109 or NOCYR_1111 or NOCYR_2331 or NOCYR_3004 or NOCYR_4053 or NOCYR_5172 or NOCYR_5306 | -
MNXR2899_i: (S)-3-Hydroxybutanoyl-CoA:NAD+ oxidoreductase | H(+) + NADH(2-) + acetoacetyl-CoA(4-) ⇌ (S)-3-hydroxybutanoyl-CoA(4-) + NAD(+) | intracellular | 1.1.1.157, 1.1.1.211, 1.1.1.35 | NOCYR_0266 or NOCYR_3593 or NOCYR_5050 | -
MNXR6494_i: (S)-3-Hydroxybutanoyl-CoA 3-epimerase | (R)-3-hydroxybutanoyl-CoA(4-) ⇌ (S)-3-hydroxybutanoyl-CoA(4-) | intracellular | 5.1.2.3 | NOCYR_0266 | -
MNXR5688_i: (S)-3-Hydroxybutanoyl-CoA:NADP+ oxidoreductase | H(+) + acetoacetyl-CoA(4-) + NADPH ⇌ (S)-3-hydroxybutanoyl-CoA(4-) + NADP(+) | intracellular | 1.1.1.157, 1.1.1.35 | NOCYR_3593 or NOCYR_5050 or NOCYR_0266 | -
MNXR4910_i: Succinate-semialdehyde:NADP+ oxidoreductase | 2 H(+) + succinate(2-) + NADPH ⇌ 4-oxobutanoate + H2O + NADP(+) | intracellular | 1.2.1.16, 1.2.1.79 | NOCYR_2365 or NOCYR_3221 or NOCYR_3762 or NOCYR_4767 | -
MNXR4909_i: Succinate-semialdehyde:NAD+ oxidoreductase | 2 H(+) + NADH(2-) + succinate(2-) ⇌ 4-oxobutanoate + H2O + NAD(+) | intracellular | 1.2.1.16, 1.2.1.24 | NOCYR_2365 or NOCYR_3221 or NOCYR_3762 or NOCYR_4767 | -
MNXR943_i: (R)-3-Hydroxybutanoate:NAD+ oxidoreductase | (R)-3-hydroxybutanoate + NAD(+) ⇌ H(+) + NADH(2-) + acetoacetate | intracellular | 1.1.1.30 | NOCYR_4818 | -
MNXR2984_i: (S)-3-hydroxy-3-methylglutaryl-CoA acetoacetate-lyase (acetyl-CoA-forming) | acetoacetate + acetyl-CoA(4-) ⇌ (3S)-3-hydroxy-3-methylglutaryl-CoA(5-) | intracellular | 4.1.3.4 | NOCYR_4379 | -
MNXR302_i: Acetoacetate:CoA ligase (AMP-forming) | diphosphate(3-) + acetoacetyl-CoA(4-) + AMP ⇌ CoA + acetoacetate + ATP | intracellular | 6.2.1.16 | NOCYR_4825 | -
MNXR5687_i: butanal:NAD+ oxidoreductase (CoA-acylating) | H(+) + NADH(2-) + butanoyl-CoA ⇌ butanal + CoA + NAD(+) | intracellular | 1.2.1.10, 1.2.1.57 | NOCYR_0494 | -
MNXR3382_i: (R)-Malate:NAD+ oxidoreductase (decarboxylating) | (R)-malate(2-) + NAD(+) ⇌ NADH(2-) + CO(2) + pyruvate | intracellular | 1.1.1.83 | NOCYR_3761 | -
MNXR392_i: pyruvate:pyruvate acetaldehydetransferase (decarboxylating) | H(+) + 2 pyruvate ⇌ CO(2) + 2-acetyllactate | intracellular | 2.2.1.6, 4.1.3.18 | NOCYR_3965 or NOCYR_3966 or NOCYR_5379 | -
MNXR56605_i: pyruvate:ferredoxin 2-oxidoreductase (CoA-acetylating) | H(+) + CO(2) + reduced ferredoxin + acetyl-CoA(4-) ⇌ CoA + oxidized ferredoxin + pyruvate | intracellular | 1.2.7.-, 1.2.7.1 | NOCYR_1031 or NOCYR_1090 or NOCYR_1091 or NOCYR_1092 or NOCYR_1668 or NOCYR_4784 or NOCYR_5082 | -
MNXR22781_i: 4-aminobutyrate transaminase (pyruvate dependent) | 4-oxobutanoate + L-alanine zwitterion ⇌ 4-aminobutanoate + pyruvate | intracellular | 2.6.1.-, 2.6.1.96 | NOCYR_3763 | -
MNXR30569_i: 4-aminobutanoate:2-oxoglutarate aminotransferase | 4-oxobutanoate + L-glutamate ⇌ 4-aminobutanoate + 2-oxoglutarate | intracellular | 2.6.1.19 | NOCYR_3763 | -
MNXR4175_i: Acetyl-CoA:formate C-acetyltransferase | CoA + pyruvate ⇌ acetyl-CoA(4-) + formate | intracellular | 1.97.1.4, 2.3.1.54 | NOCYR_1031 or NOCYR_1090 or NOCYR_1091 or NOCYR_1092 or NOCYR_1668 or NOCYR_4784 or NOCYR_5082 | -
MNXR341_i: Acetyl-CoA:acetyl-CoA C-acetyltransferase | CoA + acetoacetyl-CoA(4-) ⇌ 2 acetyl-CoA(4-) | intracellular | 2.3.1.16, 2.3.1.9 | NOCYR_0265 or NOCYR_0518 or NOCYR_0530 or NOCYR_0534 or NOCYR_1155 or NOCYR_2040 or NOCYR_2319 or NOCYR_2472 or NOCYR_4627 or NOCYR_5323 | -
MNXR410_i: Butanoyl-CoA:(acceptor) 2,3-oxidoreductase | H(+) + NADH(2-) + crotonoyl-CoA(4-) ⇌ butanoyl-CoA + NAD(+) | intracellular | 1.3.1.44, 1.3.8.1, 1.3.99.2 | NOCYR_2558 or NOCYR_3821 | -
MNXR54960_i: Butanoyl-CoA:oxygen 2-oxidoreductase | H(+) + crotonoyl-CoA(4-) + FADH2 ⇌ H(+) + butanoyl-CoA + FAD | intracellular | 1.3.3.6, 1.3.8.1, 1.3.8.7, 1.3.99.-, 1.3.99.2, 1.3.99.3 | NOCYR_2558 or NOCYR_3821 | -
MNXR36007_i: R04254 | CoA + poly(3-hydroxybutyrate) ⇌ (R)-3-hydroxybutanoyl-CoA(4-) | intracellular | 2.3.1.- | NOCYR_4301 | -
MNXR35686_i: Succinate:ubiquinone oxidoreductase | succinate(2-) + Ubiquinone ⇌ Ubiquinol + fumarate(2-) | intracellular | 1.3.5.1 | NOCYR_1011 or NOCYR_1012 or NOCYR_1013 or NOCYR_1014 or NOCYR_5495 or NOCYR_5496 | -
MNXR3385_i: Maleate cis-trans-isomerase | fumarate(2-) ⇌ maleate(2-) | intracellular | 5.2.1.1 | NOCYR_3767 | -